One subsystem of Automatically generated from KEGG database (eljungqvist/eciGEL), a genome-scale metabolic model of an organism or community that the file does not name: 5 reactions and 4 genes.

- Crotonoyl-CoA + FADH2 + 1.15443 prot_AKU26651.1 -> FAD + H+ + Butanoyl-CoA in the cytosol. butanoyl-CoA:electron-transfer flavoprotein 2,3-oxidoreductase (EC 1.3.3.6, 1.3.8.1, 1.3.8.7, 1.3.99.-), encoded by IB49_09520. Included by getKEGGModelForOrganism (using HMMs)
- Crotonoyl-CoA + FADH2 + 0.118259 prot_AKU27544.1 -> FAD + H+ + Butanoyl-CoA in the cytosol. butanoyl-CoA:electron-transfer flavoprotein 2,3-oxidoreductase (EC 1.3.3.6, 1.3.8.1, 1.3.8.7, 1.3.99.-), encoded by IB49_15415. Included by getKEGGModelForOrganism (using HMMs)
- Crotonoyl-CoA + FADH2 + 0.14693 prot_AKU26065.1 -> FAD + H+ + Butanoyl-CoA in the cytosol. butanoyl-CoA:electron-transfer flavoprotein 2,3-oxidoreductase (EC 1.3.3.6, 1.3.8.1, 1.3.8.7, 1.3.99.-), encoded by IB49_05755. Included by getKEGGModelForOrganism (using HMMs)
- (S)-3-Hydroxybutanoyl-CoA + 0.00021365 prot_AKU26653.1 -> (R)-3-Hydroxybutanoyl-CoA in the cytosol. (S)-3-Hydroxybutanoyl-CoA 3-epimerase (EC 5.1.2.3), encoded by IB49_09530. Included by getKEGGModelForOrganism (using HMMs)
- (R)-3-Hydroxybutanoyl-CoA + 0.0191563 prot_AKU26653.1 -> (S)-3-Hydroxybutanoyl-CoA in the cytosol. (S)-3-Hydroxybutanoyl-CoA 3-epimerase (reversible) (EC 5.1.2.3), encoded by IB49_09530. Included by getKEGGModelForOrganism (using HMMs)

Genes: IB49_09520, IB49_15415, IB49_05755, IB49_09530

Subsystem: Fatty acid degradation, Butanoate metabolism